Cardiolipin Biosynthesis CL(12:0/i-13:0/19:0/i-24:0) (SMP0193262)

Organism: Homo sapiens
Category: Metabolite Pathway / Metabolic

Description
Cardiolipin (CL) is an important component of the inner mitochondrial membrane where it constitutes about 20% of the total lipid composition. It is essential for the optimal function of numerous enzymes that are involved in mitochondrial energy metabolism (Wikipedia). Cardiolipin biosynthesis occurs mainly in the mitochondria, but there also exists an alternative synthesis route for CDP-diacylglycerol that takes place in the endoplasmic reticulum. This second route may supplement this pathway. All membrane-localized enzymes are coloured dark green in the image. First, dihydroxyacetone phosphate (or glycerone phosphate) from glycolysis is used by the cytosolic enzyme glycerol-3-phosphate dehydrogenase [NAD(+)] to synthesize sn-glycerol 3-phosphate. Second, the mitochondrial outer membrane enzyme glycerol-3-phosphate acyltransferase esterifies an acyl-group to the sn-1 position of sn-glycerol 3-phosphate to form 1-acyl-sn-glycerol 3-phosphate (lysophosphatidic acid or LPA). Third, the enzyme 1-acyl-sn-glycerol-3-phosphate acyltransferase converts LPA into phosphatidic acid (PA or 1,2-diacyl-sn-glycerol 3-phosphate) by esterifying an acyl-group to the sn-2 position of the glycerol backbone. PA is then transferred to the inner mitochondrial membrane to continue cardiolipin synthesis. Fourth, magnesium-dependent phosphatidate cytidylyltransferase catalyzes the conversion of PA into CDP-diacylglycerol. Fifth, CDP-diacylglycerol--glycerol-3-phosphate 3-phosphatidyltransferase synthesizes phosphatidylglycerophosphate (PGP). Sixth, phosphatidylglycerophosphatase and protein-tyrosine phosphatase dephosphorylates PGP to form phosphatidylglycerol (PG). Last, cardiolipin synthase catalyzes the synthesis of cardiolipin by transferring a phosphatidyl group from a second CDP-diacylglycerol to PG. It requires a divalent metal cation cofactor.

References
PMID 16678169, PMID 21173190, PMID 22409430, PMID 16460752, PMID 24549054, PMID 7772607, PMID 14702039, PMID 17974005